One subsystem of SRR9220731.asm1 (Gibbons-Lab/2021_microbiome_course_data), a genome-scale metabolic model of an organism or community that the file does not name: 12 reactions and 14 genes.
The model file names no subsystems; reactions are grouped by the subsystem or pathway that their identifiers have in BiGG, VMH, KEGG or MetaCyc, so a group may be only a fragment of its pathway.

1. L-arginine transport via ABC system, EC 3.6.3.21
   L-Arginine [extracellular space] + ATP [cytosol] + H2O [cytosol] → ADP [cytosol] + L-Arginine [cytosol] + H+ [cytosol] + Phosphate [cytosol]
   Genes: k141_26_68 or k141_44_112 or k141_44_54 or (k141_26_67 and k141_44_112) or (k141_26_67 and k141_44_111 and k141_44_112)

2. L-asparagine transport via ABC system
   L-Asparagine [extracellular space] + ATP [cytosol] + H2O [cytosol] → ADP [cytosol] + L-Asparagine [cytosol] + H+ [cytosol] + Phosphate [cytosol]
   Genes: k141_26_68 or k141_44_112 or k141_44_54

3. Glycine transport via ABC system
   ATP [cytosol] + Glycine [extracellular space] + H2O [cytosol] → ADP [cytosol] + Glycine [cytosol] + H+ [cytosol] + Phosphate [cytosol]
   Genes: k141_26_68 or k141_44_112 or k141_44_54

4. L-lysine transport via ABC system, EC 3.6.3.21
   ATP [cytosol] + H2O [cytosol] + L-Lysine [extracellular space] → ADP [cytosol] + H+ [cytosol] + L-Lysine [cytosol] + Phosphate [cytosol]
   Genes: k141_26_68 or k141_44_112 or k141_44_51 or k141_44_54

5. NAabc
   ATP [cytosol] + H2O [cytosol] + Sodium [extracellular space] → ADP [cytosol] + H+ [cytosol] + Sodium [cytosol] + Phosphate [cytosol]
   Genes: k141_15_65 or k141_23_135

6. NO3abc
   ATP [cytosol] + H2O [cytosol] + Nitrate [extracellular space] → ADP [cytosol] + H+ [cytosol] + Nitrate [cytosol] + Phosphate [cytosol]
   Genes: k141_44_27

7. PHEabc
   ATP [cytosol] + H2O [cytosol] + L-Phenylalanine [extracellular space] → ADP [cytosol] + H+ [cytosol] + L-Phenylalanine [cytosol] + Phosphate [cytosol]
   Genes: k141_26_68 or k141_44_112 or k141_44_54

8. Raffinose transport via ABC system (import)
   ATP [cytosol] + H2O [cytosol] + Raffinose [extracellular space] → ADP [cytosol] + H+ [cytosol] + Phosphate [cytosol] + Raffinose [cytosol]
   Genes: k141_23_97

9. L-serine transport via ABC system
   ATP [cytosol] + H2O [cytosol] + L-Serine [extracellular space] → ADP [cytosol] + H+ [cytosol] + Phosphate [cytosol] + L-Serine [cytosol]
   Genes: k141_26_68 or k141_44_112 or k141_44_54

10. L-threonine transport via ABC system
   ATP [cytosol] + H2O [cytosol] + L-Threonine [extracellular space] → ADP [cytosol] + H+ [cytosol] + Phosphate [cytosol] + L-Threonine [cytosol]
   Genes: k141_26_68 or k141_44_112 or k141_44_54 or (k141_55_43 and k141_55_44 and k141_55_45 and k141_55_46)

11. TRPabc
   ATP [cytosol] + H2O [cytosol] + L-Tryptophan [extracellular space] → ADP [cytosol] + H+ [cytosol] + Phosphate [cytosol] + L-Tryptophan [cytosol]
   Genes: k141_26_68 or k141_44_112 or k141_44_54

12. TYRabc
   ATP [cytosol] + H2O [cytosol] + L-Tyrosine [extracellular space] → ADP [cytosol] + H+ [cytosol] + Phosphate [cytosol] + L-Tyrosine [cytosol]
   Genes: k141_26_68 or k141_44_112 or k141_44_54

Genes: k141_26_68, k141_44_112, k141_44_54, k141_26_67, k141_44_111, k141_44_51, k141_15_65, k141_23_135, k141_44_27, k141_23_97, k141_55_43, k141_55_44, k141_55_45, k141_55_46

Subsystem: ATP-driven transport